L-tryptophan biosynthesis in an organism or community that the file does not name
Subsystem of 1_base (AuReMe/MeneVal), a genome-scale metabolic model of an organism or community that the file does not name. It holds 6 reactions and 7 genes.

reaction | equation | compartment | EC | gene rule | PMID
Anthranilate synthase | chorismate + L-glutamine <=> H+ + anthranilate + L-glutamate + pyruvate | cytosol | - | (c1730) or (c1729) or (c2419) | -
Anthranilate synthase component II | N-(5-phosphoribosyl)-anthranilate + diphosphate <=> anthranilate + 5-phospho-α-D-ribose 1-diphosphate | cytosol | - | (c1729) or (c0884) | -
N-(5-Phospho-beta-D-ribosyl)anthranilate ketol-isomerase | N-(5-phosphoribosyl)-anthranilate => 1-(2-carboxyphenylamino)-1-deoxy-D-ribulose 5-phosphate | cytosol | - | predicted_SF1265_vs_AE014075.1;predicted_UTI89_C1531_vs_AE014075.1;predicted_EC042_1388_vs_AE014075.1;predicted_EcHS_A1371_vs_AE014075.1;predicted_ECIAI1_1282_vs_AE014075.1 | -
1-(2-Carboxyphenylamino)-1-deoxy-D-ribulose-5-phosphate | H+ + 1-(2-carboxyphenylamino)-1-deoxy-D-ribulose 5-phosphate => H2O + (1S,2R)-1-C-(indol-3-yl)glycerol 3-phosphate + CO2 | cytosol | - | predicted_SF1265_vs_AE014075.1;predicted_UTI89_C1531_vs_AE014075.1;predicted_EC042_1388_vs_AE014075.1;predicted_EcHS_A1371_vs_AE014075.1;predicted_ECIAI1_1282_vs_AE014075.1 | -
Tryptophan synthase | (1S,2R)-1-C-(indol-3-yl)glycerol 3-phosphate <=> indole + D-glyceraldehyde 3-phosphate | cytosol | - | (c1725) or (c1726) | -
Tryptophan synthase | L-serine + indole => L-tryptophan + H2O | cytosol | - | (c1726) or (c1725) | -